Path2Models BMID000000141602: Fatty acid elongation
Organism: Chloroflexus aggregans (strain MD-66 / DSM 9485)
19 reactions and 12 genes.
The model assigns no subsystems; reactions are grouped by the KEGG pathway of their KEGG reaction, so a group may be only a fragment of its pathway. Arrows are two-way because the pipeline did not curate directions.

1. butanoyl-CoA:acetyl-CoA C-butanoyltransferase, EC 2.3.1.155, 2.3.1.16, 2.3.1.9
   CoA + 3-oxohexanoyl-CoA ⇌ acetyl-CoA(4-) + butanoyl-CoA  (intracellular)
   Genes: Cagg_1143 or Cagg_1950 or Cagg_2466 or Cagg_0348
   KEGG R01177

2. Hexanoyl-CoA:acetyl-CoA C-acyltransferase, EC 2.3.1.155, 2.3.1.16, 2.3.1.9
   CoA + 3-oxooctanoyl-CoA ⇌ acetyl-CoA(4-) + hexanoyl-CoA  (intracellular)
   Genes: Cagg_0348
   KEGG R04747

3. Octanoyl-CoA:acetyl-CoA C-acyltransferase, EC 2.3.1.155, 2.3.1.16, 2.3.1.9
   CoA + 3-oxodecanoyl-CoA ⇌ acetyl-CoA(4-) + octanoyl-CoA(4-)  (intracellular)
   Genes: Cagg_0348
   KEGG R03778

4. Decanoyl-CoA:acetyl-CoA C-acyltransferase, EC 2.3.1.155, 2.3.1.16, 2.3.1.9
   CoA + 3-oxolauroyl-CoA ⇌ acetyl-CoA(4-) + decanoyl-CoA  (intracellular)
   Genes: Cagg_0348
   KEGG R04742

5. Lauroyl-CoA:acetyl-CoA C-acyltransferase, EC 2.3.1.155, 2.3.1.16, 2.3.1.9
   CoA + 3-oxotetradecanoyl-CoA ⇌ acetyl-CoA(4-) + lauroyl-CoA(4-)  (intracellular)
   Genes: Cagg_0348
   KEGG R03858

6. myristoyl-CoA:acetylCoA C-myristoyltransferase, EC 2.3.1.155, 2.3.1.16, 2.3.1.9
   CoA + 3-oxopalmitoyl-CoA(4-) ⇌ acetyl-CoA(4-) + myristoyl-CoA(4-)  (intracellular)
   Genes: Cagg_0348
   KEGG R03991

7. (S)-hydroxyhexanoyl-CoA:NAD+ oxidoreductase, EC 1.1.1.211, 1.1.1.35
   H(+) + NADH(2-) + 3-oxohexanoyl-CoA ⇌ (S)-3-hydroxyhexanoyl-CoA + NAD(+)  (intracellular)
   Genes: Cagg_0347
   KEGG R04748

8. (S)-Hydroxyhexanoyl-CoA hydro-lyase, EC 4.2.1.-, 4.2.1.17, 4.2.1.74
   H2O + trans-hex-2-enoyl-CoA ⇌ (S)-3-hydroxyhexanoyl-CoA  (intracellular)
   Genes: Cagg_1174
   KEGG R04749

9. (S)-hydroxyoctanoyl-CoA:NAD+ oxidoreductase, EC 1.1.1.211, 1.1.1.35
   H(+) + NADH(2-) + 3-oxooctanoyl-CoA ⇌ (S)-3-hydroxyoctanoyl-CoA + NAD(+)  (intracellular)
   Genes: Cagg_0347
   KEGG R04745

10. (S)-Hydroxyoctanoyl-CoA hydro-lyase, EC 4.2.1.17, 4.2.1.74
   H2O + trans-oct-2-enoyl-CoA ⇌ (S)-3-hydroxyoctanoyl-CoA  (intracellular)
   Genes: Cagg_1174
   KEGG R04746

11. (S)-hydroxydecanoyl-CoA:NAD+ oxidoreductase, EC 1.1.1.211, 1.1.1.35
   H(+) + NADH(2-) + 3-oxodecanoyl-CoA ⇌ (S)-3-hydroxydecanoyl-CoA + NAD(+)  (intracellular)
   Genes: Cagg_0347
   KEGG R04743

12. (S)-Hydroxydecanoyl-CoA hydro-lyase, EC 4.2.1.17, 4.2.1.74
   H2O + trans-dec-2-enoyl-CoA ⇌ (S)-3-hydroxydecanoyl-CoA  (intracellular)
   Genes: Cagg_1174 or MetaCyc_GHS8_373_MONOMER or MetaCyc_GHS8_1187_MONOMER or MetaCyc_GHS8_1822_MONOMER or MetaCyc_GHS8_2057_MONOMER
   KEGG R04744

13. (S)-3-hydroxydodecanoyl-CoA:NAD+ oxidoreductase, EC 1.1.1.211, 1.1.1.35
   H(+) + NADH(2-) + 3-oxolauroyl-CoA ⇌ (S)-3-hydroxylauroyl-CoA + NAD(+)  (intracellular)
   Genes: Cagg_0347
   KEGG R04741

14. (S)-3-Hydroxydodecanoyl-CoA hydro-lyase, EC 4.2.1.17, 4.2.1.74
   H2O + trans-dodec-2-enoyl-CoA(4-) ⇌ (S)-3-hydroxylauroyl-CoA  (intracellular)
   Genes: Cagg_1174
   KEGG R04170

15. (S)-3-Hydroxytetradecanoyl-CoA:NAD+ oxidoreductase, EC 1.1.1.211, 1.1.1.35
   H(+) + NADH(2-) + 3-oxotetradecanoyl-CoA ⇌ (S)-3-hydroxytetradecanoyl-CoA + NAD(+)  (intracellular)
   Genes: Cagg_0347
   KEGG R04739

16. (S)-3-Hydroxytetradecanoyl-CoA hydro-lyase, EC 4.2.1.17, 4.2.1.74
   H2O + trans-tetradec-2-enoyl-CoA ⇌ (S)-3-hydroxytetradecanoyl-CoA  (intracellular)
   Genes: Cagg_1174
   KEGG R04740

17. (S)-3-Hydroxyhexadecanoyl-CoA:NAD+ oxidoreductase, EC 1.1.1.211, 1.1.1.35
   H(+) + NADH(2-) + 3-oxopalmitoyl-CoA(4-) ⇌ NAD(+) + (S)-3-hydroxypalmitoyl-CoA  (intracellular)
   Genes: Cagg_0347
   KEGG R04737

18. (S)-3-Hydroxyhexadecanoyl-CoA hydro-lyase, EC 4.2.1.17, 4.2.1.74
   H2O + (E)-hexadec-2-enoyl-CoA ⇌ (S)-3-hydroxypalmitoyl-CoA  (intracellular)
   Genes: Cagg_1174
   KEGG R04738

19. Palmitoyl-CoA hydrolase, EC 3.1.2.2, 3.1.2.22
   H2O + palmitoyl-CoA ⇌ H(+) + palmitate + CoA  (intracellular)
   Genes: Cagg_2424 or Cagg_3345
   KEGG R01274